A KEGG organism pathway
Organism: Neorhizobium galegae bv. orientalis HAMBI 540 (Prokaryotes > Bacteria > Alphaproteobacteria > Neorhizobium)
Derived from the reference map by orthology, which does not show that the pathway is active here.

Reaction sequence 1
1) Phosphatidylethanolamine => Phosphatidyl-N-methylethanolamine. S-Adenosyl-L-methionine + Phosphatidylethanolamine <=> S-Adenosyl-L-homocysteine + Phosphatidyl-N-methylethanolamine (R02056, EC 2.1.1.17). Catalysed by phosphatidylethanolamine/phosphatidyl-N-methylethanolamine N-methyltransferase: RG540_CH23600, RG540_CH45070, RG540_CH20620.
2) Phosphatidyl-N-methylethanolamine => Phosphatidyl-N-dimethylethanolamine. S-Adenosyl-L-methionine + Phosphatidyl-N-methylethanolamine <=> S-Adenosyl-L-homocysteine + Phosphatidyl-N-dimethylethanolamine (R03424, EC 2.1.1.71). Catalysed by phosphatidylethanolamine/phosphatidyl-N-methylethanolamine N-methyltransferase: RG540_CH23600, RG540_CH45070, RG540_CH20620.
3) Phosphatidyl-N-dimethylethanolamine => Phosphatidylcholine. S-Adenosyl-L-methionine + Phosphatidyl-N-dimethylethanolamine <=> S-Adenosyl-L-homocysteine + Phosphatidylcholine (R01320, EC 2.1.1.71). Catalysed by phosphatidylethanolamine/phosphatidyl-N-methylethanolamine N-methyltransferase: RG540_CH23600, RG540_CH45070, RG540_CH20620.

Reaction sequence 2
1) Phosphatidate => CDP-diacylglycerol. CTP + Phosphatidate <=> Diphosphate + CDP-diacylglycerol (R01799, EC 2.7.7.41). Catalysed by phosphatidate cytidylyltransferase: RG540_CH15830, RG540_PA08030.
2) CDP-diacylglycerol => Phosphatidylserine. CDP-diacylglycerol + L-Serine <=> CMP + Phosphatidylserine (R01800, EC 2.7.8.8). Catalysed by CDP-diacylglycerol---serine O-phosphatidyltransferase: RG540_CH10020.
3) Phosphatidylserine => Phosphatidylethanolamine. Phosphatidylserine <=> Phosphatidylethanolamine + CO2 (R02055, EC 4.1.1.65). Catalysed by phosphatidylserine decarboxylase: RG540_CH10030.

Further reactions
Phosphatidylcholine => Phosphatidate. Phosphatidylcholine + H2O <=> Phosphatidate + Choline (R01310, EC 3.1.4.4). Catalysed by phospholipase D1/2: RG540_CH33560.
1,2-Diacyl-sn-glycerol => Phosphatidate. ATP + 1,2-Diacyl-sn-glycerol <=> ADP + Phosphatidate (R02240, EC 2.7.1.107). Catalysed by diacylglycerol kinase (ATP): RG540_CH16500.
1,2-Diacyl-sn-glycerol => Diacylglycerylhomoserine. 1,2-Diacyl-sn-glycerol + S-Adenosyl-L-methionine <=> Diacylglycerylhomoserine + 5'-Methylthioadenosine (R09072). Catalysed by S-adenosylmethionine-diacylglycerol 3-amino-3-carboxypropyl transferase: RG540_CH22020.
Diacylglycerylhomoserine => Diacylglyceryl-N,N,N-trimethylhomoserine. Diacylglycerylhomoserine + 3 S-Adenosyl-L-methionine <=> Diacylglyceryl-N,N,N-trimethylhomoserine + 3 S-Adenosyl-L-homocysteine (R09073). Catalysed by S-adenosylmethionine-diacylgycerolhomoserine-N-methlytransferase: RG540_CH22030.
sn-Glycero-3-phosphocholine => sn-Glycerol 3-phosphate + Choline. sn-Glycero-3-phosphocholine + H2O <=> Choline + sn-Glycerol 3-phosphate (R01030, EC 3.1.4.46). Catalysed by glycerophosphoryl diester phosphodiesterase: RG540_CH14580, RG540_CH41620, RG540_CH14150.
sn-Glycerol 3-phosphate <=> Glycerone phosphate. sn-Glycerol 3-phosphate + NAD+ <=> Glycerone phosphate + NADH + H+ (R00842, EC 1.1.1.94). Catalysed by glycerol-3-phosphate dehydrogenase (NAD(P)+): RG540_CH36850.
1-Acyl-sn-glycerol 3-phosphate => Phosphatidate. Phosphatidate + CoA <=> 1-Acyl-sn-glycerol 3-phosphate + Acyl-CoA (R02241, EC 2.3.1.51). Catalysed by 1-acyl-sn-glycerol-3-phosphate acyltransferase: RG540_CH36000.
sn-Glycerol 3-phosphate <=> Glycerone phosphate. sn-Glycerol 3-phosphate + NADP+ <=> Glycerone phosphate + NADPH + H+ (R00844, EC 1.1.1.94). Catalysed by glycerol-3-phosphate dehydrogenase (NAD(P)+): RG540_CH36850.
sn-Glycerol 3-phosphate <=> Glycerone phosphate. sn-Glycerol 3-phosphate + FAD <=> Glycerone phosphate + FADH2 (R00848, EC 1.1.5.3). Catalysed by glycerol-3-phosphate dehydrogenase: RG540_CH01320.
sn-Glycerol 3-phosphate => 1-Acyl-sn-glycerol 3-phosphate. Acyl phosphate + sn-Glycerol 3-phosphate <=> 1-Acyl-sn-glycerol 3-phosphate + Orthophosphate (R12241, EC 2.3.1.275). Catalysed by acyl phosphate:glycerol-3-phosphate acyltransferase: RG540_CH12440.
Phosphatidylethanolamine => Phosphatidate. Phosphatidylethanolamine + H2O <=> Ethanolamine + Phosphatidate (R02051, EC 3.1.4.4). Catalysed by phospholipase D1/2: RG540_CH33560.
sn-Glycero-3-phosphoethanolamine => Ethanolamine + sn-Glycerol 3-phosphate. sn-Glycero-3-phosphoethanolamine + H2O <=> Ethanolamine + sn-Glycerol 3-phosphate (R01470, EC 3.1.4.46). Catalysed by glycerophosphoryl diester phosphodiesterase: RG540_CH14580, RG540_CH41620, RG540_CH14150.
CDP-diacylglycerol => Phosphatidylglycerophosphate. CDP-diacylglycerol + sn-Glycerol 3-phosphate <=> CMP + Phosphatidylglycerophosphate (R01801, EC 2.7.8.5). Catalysed by CDP-diacylglycerol---glycerol-3-phosphate 3-phosphatidyltransferase: RG540_CH10800.
Phosphatidylglycerol => Cardiolipin. 2 Phosphatidylglycerol <=> Cardiolipin + Glycerol (R07390, EC 2.7.8.-). Catalysed by cardiolipin synthase A/B: RG540_CH38210.
CDP-diacylglycerol => Phosphatidylcholine. CDP-diacylglycerol + Choline <=> CMP + Phosphatidylcholine (R05794, EC 2.7.8.24). Catalysed by phosphatidylcholine synthase: RG540_CH17860.

Other genes on the map
RG540_CH30930: Putative lysophospholipase L2, (Lecithinase B) [K01048; EC 3.1.1.5]

Name of this pathway: Glycerophospholipid metabolism - Neorhizobium galegae bv. orientalis HAMBI 540
KEGG pathway ngg00564
Class: Metabolism > Lipid metabolism

Modules complete in this genome
Phosphatidylcholine (PC) biosynthesis, PE => PC (M00091)
Phosphatidylethanolamine (PE) biosynthesis, PA => PS => PE (M00093)
